SRR9220645.asm1 (Gibbons-Lab/2021_microbiome_course_data): Pyruvate metabolism
Organism: an organism or community that the file does not name
22 reactions and 28 genes.
The model file names no subsystems; reactions are grouped by the subsystem or pathway that their identifiers have in BiGG, VMH, KEGG or MetaCyc, so a group may be only a fragment of its pathway.

- Acetate + ATP ⇌ Acetyl-adenylate + Diphosphate in the cytosol. AADb, encoded by k141_206_5.
- Acetyl-adenylate + CoA ⇌ Acetyl-CoA + AMP in the cytosol. AADa, encoded by k141_206_5.
- Acetaldehyde + CoA + NAD+ ⇌ Acetyl-CoA + H+ + NADH in the cytosol. Acetaldehyde dehydrogenase (acetylating) (EC 1.2.1.10), encoded by k141_82_11. Rhea 23288, 23289; KEGG R00228; MetaNetX MNXR95210.
- Acetyl-CoA + Phosphate ⇌ Acetyl phosphate + CoA in the cytosol. Phosphotransacetylase (EC 2.3.1.8), encoded by k141_117_7. Rhea 19521, 19522; KEGG R00230; MetaNetX MNXR103319.
- Acetate + ATP ⇌ Acetyl phosphate + ADP in the cytosol. Acetate kinase (EC 2.7.2.1, 2.7.2.15), encoded by k141_185_19. Rhea 11352, 11353; KEGG R00315; MetaNetX MNXR95269.
- Hydroxy ethyl Thiamin diphosphate + Lipoamide ⇌ S-Acetyldihydrolipoamide + Thiamine diphosphate in the cytosol. 2-alpha-Hydroxyethylthiamine diphosphate lipoamide, encoded by k141_144_55 or (k141_144_55 and k141_144_56).
- Acetate + ATP + CoA → Acetyl-CoA + AMP + Diphosphate in the cytosol. Acetyl-CoA synthetase (EC 6.2.1.1), encoded by k141_206_5. Rhea 23176, 23177; KEGG R00235; MetaNetX MNXR95413.
- Acetol cytosol + H+ + NADPH → (S)-Propane-1,2-diol + NADP+ in the cytosol. Aldose reductase (acetol), encoded by k141_127_117 or k141_44_25 or k141_82_11. MetaNetX MNXR95789.
- 2 Ferricytochrome c C42H52FeN8O6S2 + L-Lactate → 2 Ferrocytochrome c C42H53FeN8O6S2 + Pyruvate in the cytosol. L LACD, encoded by k141_219_50. MetaNetX MNXR101095.
- D-3-Amino-isobutanoate + Pyruvate ⇌ 2-Methyl-3-oxopropanoate + L-Alanine in the cytosol. D3AIBT, no gene assigned.
- D-Lactate + NAD+ ⇌ H+ + NADH + Pyruvate in the cytosol. D-lactate dehydrogenase (EC 1.1.1.28), encoded by k141_2_9. Rhea 16369, 16370; KEGG R00704; MetaNetX MNXR101037.
- CoA + Pyruvate → Acetyl-CoA + Formate in the cytosol. Pyruvate formate lyase (EC 2.3.1.54), encoded by k141_127_36 or k141_127_37 or (k141_127_36 and k141_127_37). Rhea 11844, 11845; KEGG R00212; MetaNetX MNXR102514.
- CoA + Flavodoxin (oxidized) - obsolete + H+ + Pyruvate → Acetyl-CoA + CO2 + Flavodoxin (reduced) - obsolete in the cytosol. Pyruvate flavodoxin oxidoreductase (EC 1.2.7.-, 1.2.7.1), encoded by k141_68_27. KEGG R10866; MetaNetX MNXR102515.
- H+ + O2 + Phosphate + Pyruvate → Acetyl phosphate + CO2 + Hydrogen peroxide in the cytosol. Pyruvate oxidase, encoded by k141_152_5.
- L-Lactate ⇌ D-Lactate in the cytosol. Lactate racemase (EC 5.1.2.1), encoded by k141_151_13. Rhea 10960, 10961; KEGG R01450; MetaNetX MNXR101281.
- ATP [cytosol] + H2O [cytosol] + Sodium [cytosol] → ADP [cytosol] + H+ [cytosol] + Sodium [extracellular space] + Phosphate [cytosol]. Sodium transport out via ABC system (EC 3.6.3.15, 3.6.3.7), encoded by k141_9_11 or (k141_158_11 and k141_158_5 and k141_158_6 and k141_158_7 and k141_158_8). Rhea 14633, 14634; MetaNetX MNXR101802.
- H+ + Oxaloacetate → CO2 + Pyruvate in the cytosol. Oxaloacetate decarboxylase (EC 1.1.1.38, 1.1.1.40, 4.1.1.3), encoded by k141_44_26 and k141_44_33. Rhea 15641, 15642; KEGG R00217; MetaNetX MNXR102097.
- H+ [cytosol] + 2 Sodium [cytosol] + Oxaloacetate [cytosol] → CO2 [cytosol] + 2 Sodium [periplasm] + Pyruvate [cytosol]. Oxaloacetate decarboxylase sodium pump, encoded by k141_44_26 and k141_44_33. MetaNetX MNXR102098.
- Acetaldehyde + H+ + NADH ⇌ Ethanol + NAD+ in the cytosol. Alcohol dehydrogenase  reverse rxn  acetaldehyde   ethanol (EC 1.1.1.1, 1.1.1.71), encoded by k141_117_24 or k141_32_18 or k141_78_62. Rhea 25290, 25291; KEGG R00754; MetaNetX MNXR95725.
- Ethanol + NAD+ ⇌ Acetaldehyde + H+ + NADH in the cytosol. Alcohol dehydrogenase (ethanol) (EC 1.1.1.1, 1.1.1.71), encoded by k141_82_11. Rhea 25290, 25291; KEGG R00754; MetaNetX MNXR95725.
- Reduced glutathione + H+ + Methylglyoxal → S-lactoyl-glutathione in the cytosol. MLG, encoded by k141_158_3.
- H2O + S-lactoyl-glutathione → Reduced glutathione + 2 H+ + D-Lactate in the cytosol. SLGH, encoded by k141_144_24.